Lactobacillus casei A2-362 (Tjmoutinho/Lactobacillus): Carbon fixation in photosynthetic organisms
Organism: Lacticaseibacillus casei
3 reactions and 5 genes.
The model file names no subsystems; reactions are grouped by the subsystem or pathway that their identifiers have in BiGG, VMH, KEGG or MetaCyc, so a group may be only a fragment of its pathway.

- Sedoheptulose 1,7-bisphosphate <-> Glycerone-phosphate + D-Erythrose4-phosphate in the cytosol. Sedoheptulose 1,7-bisphosphate D-glyceraldehyde-3-phosphate-lyase (EC 4.1.2.-, 4.1.2.13), encoded by 1051653_._4_._peg_._2341 or 1051653_._4_._peg_._2858.
- H2O + Sedoheptulose 1,7-bisphosphate -> Phosphate + Sedoheptulose7-phosphate in the cytosol. Sedoheptulose 1,7-bisphosphate 1-phosphohydrolase (EC 3.1.3.11, 3.1.3.37), encoded by 1051653_._4_._peg_._1792.
- Phosphate + D-fructose-6-phosphate -> H2O + Acetylphosphate + D-Erythrose4-phosphate in the cytosol. D-fructose-6-phosphate D-erythrose-4-phosphate-lyase (adding phosphate; acetyl-phosphate-forming) (EC 4.1.2.22), encoded by 1051653_._4_._peg_._1402 or 1051653_._4_._peg_._2796.

Genes: 1051653_._4_._peg_._2341, 1051653_._4_._peg_._2858, 1051653_._4_._peg_._1792, 1051653_._4_._peg_._1402, 1051653_._4_._peg_._2796